Glycine and Serine Metabolism in an organism or community that the file does not name
Subsystem of 167 (SBRG/bigg_models), a genome-scale metabolic model of an organism or community that the file does not name. It holds 14 reactions and 14 genes.

1. D-serine dehydrogenase
   D-Serine + NADP+ <-> 2-Aminomalonate semialdehyde + NADPH + H+  (cytosol)
   Genes: UMNK88_1966

2. L-serine dehydrogenase, EC 1.1.1.276
   NADP+ + L-Serine <-> NADPH + H+ + 2-Aminomalonate semialdehyde  (cytosol)
   Genes: UMNK88_1966

3. Glycerate kinase, EC 2.7.1.165, 2.7.1.31
   (R)-Glycerate + ATP -> ADP + H+ + D-Glycerate 2-phosphate  (cytosol)
   Genes: UMNK88_3880

4. N-methyltryptophan oxidase, EC 1.5.3.2
   O2 + H2O + N-Methyltryptophan -> Formaldehyde + Hydrogen peroxide + L-Tryptophan  (cytosol)
   Genes: UMNK88_1326

5. Phosphoglycerate dehydrogenase, EC 1.1.1.95
   3-Phospho-D-glycerate + NAD+ -> 3-Phosphohydroxypyruvate + H+ + NADH  (cytosol)
   Genes: UMNK88_3607

6. Phosphoserine transaminase, EC 2.6.1.52
   3-Phosphohydroxypyruvate + L-Glutamate -> O-Phospho-L-serine + 2-Oxoglutarate  (cytosol)
   Genes: UMNK88_1059

7. Phosphoserine phosphatase (L-serine), EC 3.1.3.3
   O-Phospho-L-serine + H2O -> Phosphate + L-Serine  (cytosol)
   Genes: UMNK88_5307

8. Glycine hydroxymethyltransferase, reversible, EC 2.1.2.1
   5,6,7,8-Tetrahydrofolate + L-Serine <-> H2O + 5,10-Methylenetetrahydrofolate + Glycine  (cytosol)
   Genes: UMNK88_3204

9. Glycine C-acetyltransferase, EC 2.3.1.29, 2.3.1.37
   Glycine + Acetyl-CoA <-> L-2-Amino-3-oxobutanoate + CoA  (cytosol)
   Genes: UMNK88_4404

10. L-serine deaminase, EC 4.3.1.15, 4.3.1.17, 4.3.1.19
   L-Serine -> Pyruvate + Ammonium  (cytosol)
   Genes: UMNK88_3867 or UMNK88_2284 or UMNK88_2284 or UMNK88_4517

11. Phospho-L-serine phosphatase (periplasmic), EC 3.1.3.3
   O-Phospho-L-serine + H2O -> Phosphate + L-Serine  (periplasm)
   Genes: UMNK88_4913

12. Sarcosine oxidase, EC 1.5.3.1
   Sarcosine + H2O + O2 -> Formaldehyde + Glycine + Hydrogen peroxide  (cytosol)
   Genes: UMNK88_1326

13. D-serine deaminase, EC 4.3.1.18
   D-Serine -> Pyruvate + Ammonium  (cytosol)
   Genes: UMNK88_2964

14. L-threonine dehydrogenase, EC 1.1.1.103
   L-Threonine + NAD+ -> NADH + L-2-Amino-3-oxobutanoate + H+  (cytosol)
   Genes: UMNK88_4403

Genes: UMNK88_1966, UMNK88_3204, UMNK88_4404, UMNK88_3880, UMNK88_1326, UMNK88_3607, UMNK88_1059, UMNK88_5307, UMNK88_4913, UMNK88_2964, UMNK88_3867, UMNK88_2284, UMNK88_4517, UMNK88_4403